861.5 (emmamglass/PATHGENN): Glycine, serine and threonine metabolism
Organism: Fusobacterium ulcerans
23 reactions and 29 genes.
The model file names no subsystems; reactions are grouped by the subsystem or pathway that their identifiers have in BiGG, VMH, KEGG or MetaCyc, so a group may be only a fragment of its pathway.
Identifiers like ful:C4N20_04155 are KEGG genes, often of other species, which seem to stand in for this genome's matching genes.

reaction | equation | compartment | EC | gene rule | PMID
Aspartate Kinase | L-Aspartate + ATP ⇌ 4-Phospho-L-aspartate + ADP | cytosol | 2.7.2.4 | ful:C4N20_04155 or ful:C4N20_14075 | -
Aspartate-Semialdehyde Dehydrogenase | NADPH + H+ + 4-Phospho-L-aspartate ⇌ L-Aspartate4-semialdehyde + NADP + Phosphate | cytosol | 1.2.1.11 | ful:C4N20_14070 or ful:C4N20_04150 or kci:CKCE_0405 | -
Homoserine Dehydrogenase | NAD + L-Homoserine ⇌ NADH + H+ + L-Aspartate4-semialdehyde | cytosol | 1.1.1.3 | ful:C4N20_14080 | -
Homoserine Dehydrogenase | NADP + L-Homoserine ⇌ NADPH + H+ + L-Aspartate4-semialdehyde | cytosol | 1.1.1.3 | ful:C4N20_14080 | -
5,10-Methylenetetrahydrofolate:glycine hydroxymethyltransferase | L-Serine + Tetrahydrofolate ⇌ Glycine + 5-10-Methylenetetrahydrofolate + H2O | cytosol | 2.1.2.1 | ful:C4N20_10465 | -
Rxn0-5234.M.Chlamyexp.L-Allo-Threonine | L-Allothreonine ⇌ Glycine + Acetaldehyde | cytosol | 4.1.2.48, 4.1.2.49, 4.1.2.5 | ful:C4N20_03180 | -
Threonine Aldolase | L-Threonine ⇌ Glycine + Acetaldehyde | cytosol | 4.1.2.5 | ful:C4N20_03180 | -
Glycine Transaminase | L-Glutamate + Glyoxalate ⇌ 2-Oxoglutarate + Glycine | cytosol | 2.6.1.4, 2.6.1.44 | pcl:Pcal_1612 | -
Serine--Glyoxylate Aminotransferase | Glyoxalate + L-Serine ⇌ Glycine + Hydroxypyruvate | cytosol | 2.6.1.45 | pcl:Pcal_1612 | -
D-Glycerate Dehydrogenase | Glycerate + NADP ⇌ Hydroxypyruvate + NADPH + H+ | cytosol | 1.1.1.79, 1.1.1.81 | halu:HUG12_08345 | -
D-Glycerate Dehydrogenase | NAD + Glycerate ⇌ NADH + H+ + Hydroxypyruvate | cytosol | 1.1.1.26, 1.1.1.29, 1.1.1.81 | halu:HUG12_08345 or ful:C4N20_09855 | -
Serine--Pyruvate Aminotransferase | Pyruvate + L-Serine ⇌ L-Alanine + Hydroxypyruvate | cytosol | 2.6.1.51 | pcl:Pcal_1612 | -
L-Serine Ammonia-Lyase | L-Serine → NH3 + Pyruvate | cytosol | 4.2.1.13, 4.3.1.17, 4.3.1.19 | ful:C4N20_13110 or ful:C4N20_05865 or ful:C4N20_12130 or ful:C4N20_06140 | -
D-Serine Ammonia-Lyase | D-Serine → NH3 + Pyruvate | cytosol | 4.3.1.18 | ful:C4N20_12220 or vsh:BSZ05_20300 | -
R09800 | Ectoine + H2O ⇌ (2S)-2-acetamido-4-aminobutanoate | cytosol | 3.5.4.44 | cfm:BJL90_04765 | -
N2-acetyl-L-2,4-diaminobutanoate amidohydrolase | H2O + (2S)-2-acetamido-4-aminobutanoate ⇌ L-2,4-Diaminobutyrate + Acetate | cytosol | 3.5.1.-, 3.5.1.125 | bprs:CK3_07620 or mlo:mlr6093 | -
Creatine amidinohydrolase | Creatine + H2O → Urea + Sarcosine | cytosol | 3.5.3.3 | otm:OSB_23980 | -
SARCOX-RXN | H2O + O2 + Sarcosine → Formaldehyde + H2O2 + Glycine | cytosol | 1.5.3.1 | ctc:CTC_02435 | -
ATP:L-homoserine O-phosphotransferase | L-Homoserine + ATP → ADP + H+ + O-Phospho-L-homoserine | cytosol | 2.7.1.39 | ful:C4N20_14090 or ful:C4N20_15005 | -
O-Phospho-L-homoserine phospho-lyase (adding water) | O-Phospho-L-homoserine + H2O → Phosphate + L-Threonine | cytosol | 4.2.3.1, 4.2.99.2 | ful:C4N20_08245 or ful:C4N20_14085 | -
L-serine dehydratase | L-Threonine → NH3 + 2-Oxobutyrate | cytosol | 4.3.1.19 | ful:C4N20_13110 or ful:C4N20_12130 | -
Cdp-Diacylglycerol:L-Serine 3-Phosphatidyltransferase | L-Serine + CDP-diacylglycerol ⇌ CMP + H+ + ps_BS | cytosol | 2.7.8.8 | ful:C4N20_02325 or psyt:DSAG12_01630 | -
Phosphoglycerate Dehydrogenase | NAD + 3-Phosphoglycerate ⇌ 3-Phosphonooxypyruvate + NADH + H+ | cytosol | 1.1.1.95 | ful:C4N20_09665 | -